A KEGG organism pathway
Organism: Candidatus Mancarchaeum acidiphilum Mia14 (Prokaryotes > Archaea > Microcaldota > Mancarchaeum)
Derived from the reference map by orthology, which does not show that the pathway is active here.
Only part of this genome's gene assignments is listed here.

[Reaction sequence 1 (genes listed for only part of it)]
1. beta-D-Glucose 6-phosphate => D-Glucono-1,5-lactone 6-phosphate. Reaction R02736 or R10907.
2. D-Glucono-1,5-lactone 6-phosphate => 6-Phospho-D-gluconate. Reaction R02035.
3. 6-Phospho-D-gluconate => D-Ribulose 5-phosphate. 6-Phospho-D-gluconate + NADP+ <=> D-Ribulose 5-phosphate + CO2 + NADPH + H+ (R01528, EC 1.1.1.44). Catalysed by 6-phosphogluconate dehydrogenase: Mia14_0678. Alternatively: 6-Phospho-D-gluconate + NAD+ <=> D-Ribulose 5-phosphate + CO2 + NADH + H+ (R10221, EC 1.1.1.343). Catalysed by 6-phosphogluconate dehydrogenase: Mia14_0678.

[Further reactions]
- Acetoacetyl-CoA <=> Acetyl-CoA. 2 Acetyl-CoA <=> CoA + Acetoacetyl-CoA (R00238, EC 2.3.1.9). Catalysed by acetyl-CoA C-acetyltransferase: Mia14_0281.
- Pyruvate => Phosphoenolpyruvate. ATP + Pyruvate + H2O <=> AMP + Phosphoenolpyruvate + Orthophosphate (R00199, EC 2.7.9.2). Catalysed by pyruvate, water dikinase: Mia14_0437, Mia14_0462.
- alpha-D-Glucose => alpha-D-Glucose 6-phosphate. ATP + alpha-D-Glucose <=> ADP + alpha-D-Glucose 6-phosphate (R01786, EC 2.7.1.2). Catalysed by glucokinase: Mia14_0764.
- Phosphoenolpyruvate => Pyruvate. ATP + Pyruvate <=> ADP + Phosphoenolpyruvate (R00200, EC 2.7.1.40). Catalysed by pyruvate kinase: Mia14_0326.
- Glycine => Ammonia. Glycine + Tetrahydrofolate + NAD+ <=> 5,10-Methylenetetrahydrofolate + Ammonia + CO2 + NADH + H+ (R01221, EC 1.4.1.27). Catalysed by dihydrolipoyl dehydrogenase: Mia14_0481, Mia14_0548.
- (S)-Malate <=> Pyruvate. (S)-Malate + NAD+ <=> Pyruvate + CO2 + NADH + H+ (R00214, EC 1.1.1.38). Catalysed by malate dehydrogenase (oxaloacetate-decarboxylating): Mia14_0243.
- D-Gluconic acid => 2-Dehydro-3-deoxy-D-gluconate. D-Gluconic acid <=> 2-Dehydro-3-deoxy-D-gluconate + H2O (R01538, EC 4.2.1.140). Catalysed by gluconate/galactonate dehydratase: Mia14_0298.
- Dihydrolipoylprotein => Lipoylprotein. Dihydrolipoylprotein + NAD+ <=> Lipoylprotein + NADH + H+ (R03815, EC 1.8.1.4). Catalysed by dihydrolipoyl dehydrogenase: Mia14_0481, Mia14_0548.
- O-Phospho-L-serine => L-Serine. O-Phospho-L-serine + H2O <=> L-Serine + Orthophosphate (R00582, EC 3.1.3.3). Catalysed by phosphoserine phosphatase: Mia14_0801.
- 2-Oxoglutarate <=> L-Glutamate. L-Glutamate + NADP+ + H2O <=> 2-Oxoglutarate + Ammonia + NADPH + H+ (R00248, EC 1.4.1.3). Catalysed by glutamate dehydrogenase (NAD(P)+): Mia14_0037.
- 2-Dehydro-3-deoxy-D-gluconate <=> D-Glyceraldehyde + Pyruvate (R08570, EC 4.1.2.51). Catalysed by 2-dehydro-3-deoxy-D-gluconate aldolase: Mia14_0299.
- Pyruvate => Acetyl-CoA. Pyruvate + CoA + NAD+ <=> Acetyl-CoA + CO2 + NADH + H+ (R00209, EC 1.2.1.104). Catalysed by pyruvate dehydrogenase E1 component subunit alpha: Mia14_0551, Mia14_0676; pyruvate dehydrogenase E1 component subunit beta: Mia14_0550, Mia14_0675; dihydrolipoyl dehydrogenase: Mia14_0481, Mia14_0548; pyruvate dehydrogenase E2 component (dihydrolipoyllysine-residue acetyltransferase): Mia14_0549, Mia14_0674.
- 2-Oxoglutarate => Succinyl-CoA. 2-Oxoglutarate + CoA + NAD+ <=> Succinyl-CoA + CO2 + NADH + H+ (R08549, EC 1.2.1.105). Catalysed by dihydrolipoyl dehydrogenase: Mia14_0481, Mia14_0548.

[Other genes on the map]
- Mia14_0575: glucose 1-dehydrogenase [K22969; EC 1.1.1.47]

This pathway is Carbon metabolism - Candidatus Mancarchaeum acidiphilum Mia14.
KEGG pathway marh01200
Class: Pathway map

[Modules complete in this genome]
- Pyruvate oxidation, pyruvate => acetyl-CoA (M00307)
